Degradation of aromatic compounds - Actinomyces viscosus
KEGG pathway avc01220
Organism: Actinomyces viscosus (Prokaryotes > Bacteria > Actinomycetota > Actinomyces)
The steps and any description are KEGG's general ones. This genome's genes are matched to them by orthology.
Class: Pathway map

[Reactions]
- 2-Carboxy-2,5-dihydro-5-oxofuran-2-acetate => 2-Oxo-2,3-dihydrofuran-5-acetate. 2-Carboxy-2,5-dihydro-5-oxofuran-2-acetate <=> 2-Oxo-2,3-dihydrofuran-5-acetate + CO2 (R03470, EC 4.1.1.44). Catalysed by 4-carboxymuconolactone decarboxylase: NCTC10951_00105, NCTC10951_02343.
